Pentose phosphate pathway in an organism or community that the file does not name
Subsystem of TBepi2754 (celawson87/reverseEcology), a genome-scale metabolic model of an organism or community that the file does not name. It holds 9 reactions and 10 genes.
The model file names no subsystems; reactions are grouped by the subsystem or pathway that their identifiers have in BiGG, VMH, KEGG or MetaCyc, so a group may be only a fragment of its pathway.

- NADP + beta-D-Glucose 6-phosphate ⇌ H+ + 6-phospho-D-glucono-1-5-lactone + NADPH in the cytosol. beta-D-Glucose-6-phosphate:NADP+ 1-oxoreductase (EC 1.1.1.49), encoded by TBepi2754_CDS_2035.
- 6-phospho-D-glucono-1-5-lactone + H2O → 6-Phospho-D-gluconate + H+ in the cytosol. 6-Phospho-D-glucono-1,5-lactone lactonohydrolase (EC 3.1.1.31), encoded by TBepi2754_CDS_2033.
- NADP + 6-Phospho-D-gluconate → D-Ribulose5-phosphate + CO2 + NADPH in the cytosol. 6-Phospho-D-gluconate:NADP+ 2-oxidoreductase (decarboxylating) (EC 1.1.1.351, 1.1.1.44), encoded by TBepi2754_CDS_2034.
- D-Ribulose5-phosphate ⇌ D-Xylulose5-phosphate in the cytosol. D-Ribulose-5-phosphate 3-epimerase (EC 5.1.3.1), encoded by TBepi2754_CDS_1493.
- Glyceraldehyde3-phosphate + Sedoheptulose7-phosphate ⇌ D-Xylulose5-phosphate + ribose-5-phosphate in the cytosol. Sedoheptulose-7-phosphate:D-glyceraldehyde-3-phosphate (EC 2.2.1.1), encoded by TBepi2754_CDS_1690 or TBepi2754_CDS_2373.
- ATP + ribose-5-phosphate ⇌ PRPP + AMP in the cytosol. ATP:D-ribose-5-phosphate pyrophosphotransferase (EC 2.7.6.1), encoded by TBepi2754_CDS_2090.
- ribose-5-phosphate ⇌ D-Ribulose5-phosphate in the cytosol. D-Ribose-5-phosphate ketol-isomerase (EC 5.3.1.6), encoded by TBepi2754_CDS_1551.
- deoxyribose-5-phosphate ⇌ Glyceraldehyde3-phosphate + Acetaldehyde in the cytosol. 2-Deoxy-D-ribose-5-phosphate acetaldehyde-lyase (EC 4.1.2.4), encoded by TBepi2754_CDS_1953.
- Glyceraldehyde3-phosphate + Sedoheptulose7-phosphate ⇌ D-fructose-6-phosphate + D-Erythrose4-phosphate in the cytosol. Sedoheptulose-7-phosphate:D-glyceraldehyde-3-phosphate (EC 2.2.1.2), encoded by TBepi2754_CDS_1689.

Genes: TBepi2754_CDS_1690, TBepi2754_CDS_2373, TBepi2754_CDS_1689, TBepi2754_CDS_1493, TBepi2754_CDS_2035, TBepi2754_CDS_2090, TBepi2754_CDS_1551, TBepi2754_CDS_1953, TBepi2754_CDS_2034, TBepi2754_CDS_2033